Gut microbiome atlas model msp_0877: genome-scale metabolic model of Massiliomicrobiota timonensis (metagenomic species pangenome msp_0877)
An automatically built model of a metagenomic species pangenome from the Human Gut Microbiome Atlas. It has no gene rules.

The model has 1491 reactions, 1500 metabolites and 0 genes. Metabolites by compartment: cytosol 1358, boundary 141, extracellularC 1.
The model file names no subsystems; reactions are grouped by the subsystem or pathway that their identifiers have in BiGG, VMH, KEGG or MetaCyc, so a group may be only a fragment of its pathway.

Subsystems (reactions, genes):
- Reactions with no subsystem: 478, 0
- Transport: 152, 0
- Exchange and demand reactions: 132, 0
- Purine metabolism: 57, 0
- Pyrimidine metabolism: 43, 0
- Galactose metabolism: 22, 0
- Fatty acid biosynthesis: 22, 0
- Arginine and proline metabolism: 21, 0
- Cysteine and methionine metabolism: 20, 0
- Glycolysis / Gluconeogenesis: 19, 0
- Metabolism of xenobiotics by cytochrome P450: 19, 0
- Pentose phosphate pathway: 17, 0
- Aminoacyl-tRNA biosynthesis: 17, 0
- Glycine, serine and threonine metabolism: 16, 0
- Terpenoid backbone biosynthesis: 16, 0
- Nicotinate and nicotinamide metabolism: 15, 0
- Phenylalanine, tyrosine and tryptophan biosynthesis: 15, 0
- Amino sugar and nucleotide sugar metabolism: 14, 0
- Starch and sucrose metabolism: 14, 0
- Alanine, aspartate and glutamate metabolism: 14, 0
- One carbon pool by folate: 14, 0
- Porphyrin and chlorophyll metabolism: 13, 0
- Lysine biosynthesis: 13, 0
- Valine, leucine and isoleucine biosynthesis: 13, 0
- Pyruvate metabolism: 12, 0
- Pantothenate and CoA biosynthesis: 11, 0
- Pentose and glucuronate interconversions: 11, 0
- Thiamine metabolism: 10, 0
- Glycerolipid metabolism: 10, 0
- Drug metabolism - other enzymes: 10, 0
- Glycerophospholipid metabolism: 9, 0
- Histidine metabolism: 9, 0
- Butanoate metabolism: 9, 0
- Primary bile acid biosynthesis: 9, 0
- Citrate cycle (TCA cycle): 8, 0
- Glyoxylate and dicarboxylate metabolism: 8, 0
- Tryptophan metabolism: 8, 0
- Peptidoglycan biosynthesis: 8, 0
- Vitamin B6 metabolism: 6, 0
- Valine, leucine and isoleucine degradation: 6, 0
- Propanoate metabolism: 6, 0
- alpha-Linolenic acid metabolism: 6, 0
- Phenylalanine metabolism: 5, 0
- Glutathione metabolism: 5, 0
- Ubiquinone and other terpenoid-quinone biosynthesis: 5, 0
- Folate biosynthesis: 5, 0
- Tyrosine metabolism: 5, 0
- Cyanoamino acid metabolism: 5, 0
- Fructose and mannose metabolism: 5, 0
- Chloroalkane and chloroalkene degradation: 5, 0
- Streptomycin biosynthesis: 4, 0
- Lysine degradation: 4, 0
- Benzoate degradation: 4, 0
- Sphingolipid metabolism: 4, 0
- Steroid hormone biosynthesis: 4, 0
- Riboflavin metabolism: 3, 0
- Taurine and hypotaurine metabolism: 3, 0
- D-Glutamine and D-glutamate metabolism: 3, 0
- D-Alanine metabolism: 3, 0
- Sulfur metabolism: 3, 0
- Nitrogen metabolism: 3, 0
- Fatty Acid Degradation: 3, 0
- Nitrotoluene degradation: 3, 0
- Synthesis and degradation of ketone bodies: 2, 0
- Methane metabolism: 2, 0
- Carbon fixation in photosynthetic organisms: 2, 0
- Biotin metabolism: 2, 0
- Inositol phosphate metabolism: 2, 0
- Phosphonate and phosphinate metabolism: 2, 0
- Ascorbate and aldarate metabolism: 2, 0
- Ether lipid metabolism: 2, 0
- Lipopolysaccharide biosynthesis: 2, 0
- Selenocompound metabolism: 2, 0
- Phenylpropanoid biosynthesis: 2, 0
- Butirosin and neomycin biosynthesis: 2, 0
- Naphthalene degradation: 2, 0
- Arachidonic acid metabolism: 2, 0
- adenosylcobalamin biosynthesis II (aerobic): 2, 0
- Retinol metabolism: 2, 0
- (aminomethyl)phosphonate degradation: 1, 0
- glucose and glucose-1-phosphate degradation: 1, 0
- S-methyl-5-thio-alpha-D-ribose 1-phosphate degradation II: 1, 0
- sorbitol biosynthesis II: 1, 0
- beta-Alanine metabolism: 1, 0
- sedoheptulose bisphosphate bypass: 1, 0
- Caprolactam degradation: 1, 0
- L-lysine biosynthesis I: 1, 0
- methylglyoxal degradation VI: 1, 0
- L-asparagine degradation III (mammalian): 1, 0
- superpathway of seleno-compound metabolism: 1, 0
- 4-hydroxyphenylacetate degradation: 1, 0
- D-Arginine and D-ornithine metabolism: 1, 0
- lactose degradation II: 1, 0
- Chlorocyclohexane and chlorobenzene degradation: 1, 0
- acetyl-CoA fermentation to butanoate II: 1, 0
- Aminobenzoate degradation: 1, 0
- Limonene and pinene degradation: 1, 0
- Isoflavonoid biosynthesis: 1, 0
- Biosynthesis of ansamycins: 1, 0
- Bisphenol degradation: 1, 0
- long-chain fatty acid activation: 1, 0
- N-Glycan biosynthesis: 1, 0
- Fatty acid elongation: 1, 0
- Glycosphingolipid biosynthesis - ganglio series: 1, 0
- Penicillin and cephalosporin biosynthesis: 1, 0
- UREA CYCLE: 1, 0
- vancomycin resistance I: 1, 0
- Biosynthesis of unsaturated fatty acids: 1, 0
- Styrene degradation: 1, 0
- enterobacterial common antigen biosynthesis: 1, 0
- superpathway of fatty acid biosynthesis II (plant): 1, 0
- superpathway of branched chain amino acid biosynthesis: 1, 0
- spermine and spermidine degradation I: 1, 0
- superpathway of phospholipid biosynthesis I (bacteria): 1, 0
- Flavone and flavonol biosynthesis: 1, 0
- Drug metabolism - cytochrome P450: 1, 0
- Fluorobenzoate degradation: 1, 0
- Lipoic acid metabolism: 1, 0
- ketogluconate metabolism: 1, 0
- Polyketide sugar unit biosynthesis: 1, 0
- ATP biosynthesis: 1, 0
- L-leucine degradation I: 1, 0

Biomass reaction Biomass_Bacteria: 54.613 H2O + 59.98 ATP + 0.001787 NAD + 4.5e-05 NADH + 0.000335 NADPH + 0.000112 NADP + 0.000168 CoA + 0.01128 NH3 + 0.000223 FAD + 0.000223 Pyridoxal phosphate + 0.000223 S-Adenosyl-L-methionine + 0.000279 Acetyl-CoA + 0.2557 L-Glutamate + 0.000223 Heme + 0.003008 Mn2+ + 0.5953 Glycine + 0.003008 Zn2+ + 0.4991 L-Alanine + 0.2091 GTP + 0.3334 L-Lysine + 0.2342 L-Aspartate + 0.000223 GSH + 0.00376 Sulfate + 0.2874 L-Arginine + 0.1298 CTP + 0.2557 L-Glutamine + 0.2097 L-Serine + 0.000223 TPP + 0.003008 Cu2+ + 0.1493 L-Methionine + 0.1401 UTP + 0.004512 Ca2+ + 0.05523 L-Tryptophan + 0.18 L-Phenylalanine + 0.134 L-Tyrosine + 3.1e-05 Malonyl-CoA + 9.8e-05 Succinyl-CoA + 0.08899 L-Cysteine + 0.000223 Tetrahydrofolate + 0.004512 Cl- + 0.4378 L-Leucine + 0.02481 dATP + 0.03327 Putrescine + 0.0921 L-Histidine + 0.000223 5-10-Methylenetetrahydrofolate + 0.2148 L-Proline + 0.2342 L-Asparagine + 0.003008 Co2+ + 0.4119 L-Valine + 0.2465 L-Threonine + 0.000223 10-Formyltetrahydrofolate + 0.000223 Chorismate + 0.000223 Riboflavin + 0.02561 dGTP + 0.007519 Mg + 0.006744 Spermidine + 0.2823 L-Isoleucine + 0.000223 5-Methyltetrahydrofolate + 0.02561 dCTP + 0.02481 TTP + 0.000223 Siroheme + 5.5e-05 Bactoprenyl diphosphate + 0.006767 Fe2+ + 0.006767 fe3 + 0.001345 two linked disacharide tripeptide murein units (uncrosslinked, middle of chain) + 0.000605 two disacharide linked murein units, tripeptide crosslinked tetrapeptide (A2pm->D-ala) (middle of chain) + 0.005381 two linked disacharide tetrapeptide murein units (uncrosslinked, middle of chain) + 0.005448 two disacharide linked murein units, tetrapeptide corsslinked tetrapeptide (A2pm->D-ala) (middle of chain) + 0.000673 three disacharide linked murein units (tetrapeptide crosslinked tetrapeptide (A2pm->D-ala) & tetrapeptide corsslinked tetrapeptide (A2pm->D-ala)) (middle of chain) => 59.81 ADP + 58.8062 Phosphate + 0.7498 PPi + 59.81 H+ + Biomass